One carbon pool by folate in an organism or community that the file does not name
Subsystem of Model Exported from COBRA Toolbox (jensenlab/BacterAI), a genome-scale metabolic model of an organism or community that the file does not name. It holds 12 reactions and 6 genes.
The model file names no subsystems; reactions are grouped by the subsystem or pathway that their identifiers have in BiGG, VMH, KEGG or MetaCyc, so a group may be only a fragment of its pathway.

1. Dihydrofolate:NADP+ oxidoreductase, EC 1.5.1.3
   NADPH + H+ + Folate => NADP + Dihydrofolate  (cytosol)
   Genes: DK181_RS05705

2. 5,6,7,8-Tetrahydrofolate:NADP+ oxidoreductase, EC 1.5.1.3
   NADPH + H+ + Dihydrofolate => NADP + Tetrahydrofolate  (cytosol)
   Genes: DK181_RS05705

3. Formate:tetrahydrofolate ligase (ADP-forming), EC 6.3.4.3
   ATP + Formate + Tetrahydrofolate => ADP + Phosphate + 10-Formyltetrahydrofolate  (cytosol)
   Genes: DK181_RS04485

4. 5,10-Methenyltetrahydrofolate 5-hydrolase(decyclizing), EC 3.5.4.9
   H+ + 10-Formyltetrahydrofolate => H2O + 5-10-Methenyltetrahydrofolate  (cytosol)
   Genes: DK181_RS08080

5. 5,10-methylenetetrahydrofolate:NADP+ oxidoreductase, EC 1.5.1.5
   NADPH + 5-10-Methenyltetrahydrofolate <=> NADP + 5-10-Methylenetetrahydrofolate  (cytosol)
   Genes: DK181_RS08080

6. 5-methyltetrahydrofolate:NADP+ oxidoreductase, EC 1.5.1.20
   NADPH + H+ + 5-10-Methylenetetrahydrofolate => NADP + 5-Methyltetrahydrofolate  (cytosol)
   Genes: DK181_RS03995

7. 10-Formyltetrahydrofolate:L-methionyl-tRNA N-formyltransferase, EC 2.1.2.9
   10-Formyltetrahydrofolate + L-Methionyl-tRNA => H+ + Tetrahydrofolate + N-Formylmethionyl-tRNA  (cytosol)
   Genes: DK181_RS09165

8. Formate:tetrahydrofolate ligase (ADP-forming), EC 6.3.4.3
   ATP + Formate + Tetrahydropteroyltri-L-glutamate => ADP + Phosphate + 10-Formyltetrahydrofolylpolyglutamate|10-Formyl-THF-polyglutamate  (cytosol)
   Genes: DK181_RS04485

9. 5,10-Methenyltetrahydrofolate 5-hydrolase(decyclizing), EC 3.5.4.9
   H+ + 10-Formyltetrahydrofolylpolyglutamate|10-Formyl-THF-polyglutamate => H2O + 5,10-methenyltetrahydrofolate polyglutamate  (cytosol)
   Genes: DK181_RS08080

10. 5,10-methylenetetrahydrofolate:NADP+ oxidoreductase, EC 1.5.1.5
   NADPH + 5,10-methenyltetrahydrofolate polyglutamate <=> NADP + 5,10-Methylenetetrahydrofolate-polyglutamate  (cytosol)
   Genes: DK181_RS08080

11. 5-methyltetrahydrofolate:NADP+ oxidoreductase, EC 1.5.1.20
   NADPH + H+ + 5,10-Methylenetetrahydrofolate-polyglutamate => NADP + 5-Methyltetrahydropteroyltri-L-glutamate  (cytosol)
   Genes: DK181_RS03995

12. 5-Formyltetrahydrofolate cyclo-ligase (ADP-forming), EC 6.3.3.2
   ATP + 5-Formyltetrahydrofolate => ADP + Phosphate + 5-10-Methenyltetrahydrofolate  (cytosol)
   Genes: DK181_RS10305

Genes: DK181_RS05705, DK181_RS04485, DK181_RS08080, DK181_RS03995, DK181_RS10305, DK181_RS09165